One subsystem of P1_G9 (Mvgnu/glyclact), a genome-scale metabolic model of an organism or community that the file does not name: 5 reactions and 7 genes.
The model file names no subsystems; reactions are grouped by the subsystem or pathway that their identifiers have in BiGG, VMH, KEGG or MetaCyc, so a group may be only a fragment of its pathway.

1. 1,3-propanediol dehydrogenase, EC 1.1.1.202
   3-Hydroxypropanal + H+ + NADH ⇌ 1,3-Propanediol + NAD+  (cytosol)
   Genes: IAELPNJJ_02630 or IAELPNJJ_04139 or IAELPNJJ_04466
   Rhea 23188, 23189; KEGG R03119; MetaNetX MNXR94691

2. Isobutyryl-CoA mutase, EC 5.4.99.13
   Butanoyl-CoA ⇌ Isobutyryl-CoA  (cytosol)
   Rhea 13141, 13142; KEGG R01181; MetaNetX MNXR100777

3. Inositol 2-dehydrogenase, EC 1.1.1.18
   Myo-Inositol + NAD+ → 2-Inosose + H+ + NADH  (cytosol)
   Genes: IAELPNJJ_01230 or IAELPNJJ_03231
   Rhea 16949, 16950; KEGG R01183; MetaNetX MNXR100842

4. 3-oxoacid CoA-transferase (Succinyl-CoA: acetoacetate), EC 2.8.3.5
   Acetoacetate + Succinyl-CoA ⇌ Acetoacetyl-CoA + Succinate  (cytosol)
   Genes: IAELPNJJ_02332 and IAELPNJJ_02333
   Rhea 25480, 25481; KEGG R00410; MetaNetX MNXR102148

5. Vinylacetyl-CoA Delta-isomerase, EC 5.3.3.3
   Vinylacetyl-CoA ⇌ Crotonoyl-CoA  (cytosol)
   Rhea 10572, 10573; KEGG R03031; MetaNetX MNXR105181

Genes: IAELPNJJ_02630, IAELPNJJ_04139, IAELPNJJ_04466, IAELPNJJ_01230, IAELPNJJ_03231, IAELPNJJ_02332, IAELPNJJ_02333

Subsystem: Central Metabolism